One subsystem of KBase model GCF_000024185.1, a genome-scale metabolic model of Methanobrevibacter ruminantium M1: 29 reactions and 16 genes.
The model file names no subsystems; reactions are grouped by the subsystem or pathway that their identifiers have in BiGG, VMH, KEGG or MetaCyc, so a group may be only a fragment of its pathway.

- S-Adenosyl-L-methionine + Precorrin 2 <=> S-Adenosyl-homocysteine + H+ + Precorrin 3A in the cytosol. S-Adenosyl-L-methionine:precorrin-4 C20-methyltransferase (EC 2.1.1.130), encoded by cobI. KEGG R03948.
- S-Adenosyl-L-methionine + Cobalt-precorrin 4 <=> S-Adenosyl-homocysteine + H+ + Cobalt-precorrin 5 in the cytosol. cobalt-precorrin-4 methyltransferase (EC 2.1.1.133), encoded by cobM. KEGG R05810.
- S-Adenosyl-L-methionine + Precorrin 4 <=> S-Adenosyl-homocysteine + H+ + Precorrin 5 in the cytosol. S-adenosyl-L-methionine:precorrin-4 C11 methyltransferase (EC 2.1.1.133), encoded by cobM. KEGG R05181.
- S-Adenosyl-L-methionine + Precorrin 3B <=> S-Adenosyl-homocysteine + 2 H+ + Precorrin 4 in the cytosol. S-Adenosyl-L-methionine:precorrin-3B C17-methyltransferase (EC 2.1.1.131), encoded by cobJ. KEGG R05180.
- S-Adenosyl-L-methionine + Cobalt-precorrin 3 <=> S-Adenosyl-homocysteine + Cobalt-precorrin 4 in the cytosol. precorrin-3B C17-methyltransferase (EC 2.1.1.131), encoded by cobJ. KEGG R05809.
- 2 5-Aminolevulinate => 2 H2O + H+ + Porphobilinogen in the cytosol. 5-aminolevulinate hydro-lyase (adding 5-aminolevulinate and cyclizing; porphobilinogen-forming) (EC 4.2.1.24), encoded by hemB. KEGG R00036.
- H2O + 4 Porphobilinogen => 4 NH3 + Hydroxymethylbilane in the cytosol. porphobilinogen:(4-[2-carboxyethyl]-3-[carboxymethyl]pyrrol-2-yl)methyltransferase (hydrolysing) (EC 2.5.1.61, 4.3.1.8), encoded by hemC. KEGG R00084.
- Hydroxymethylbilane <=> H2O + UroporphyrinogenIII in the cytosol. Hydroxymethylbilane hydro-lyase(cyclizing) (EC 4.2.1.75), encoded by MRU_RS07710. KEGG R03165.
- 4 H+ + UroporphyrinogenIII => 4 CO2 + CoproporphyrinogenIII in the cytosol. Uroporphyrinogen-III carboxy-lyase (EC 4.1.1.37), no gene assigned. KEGG R03197.
- 5-Aminolevulinate <=> L-Glutamate1-semialdehyde in the cytosol. (S)-4-Amino-5-oxopentanoate 4,5-aminomutase (EC 5.4.3.8), encoded by hemL. KEGG R02272.
- NADPH + H+ + L-Glutamyl-tRNA-Glu <=> NADP + L-Glutamate1-semialdehyde + tRNA-Glu in the cytosol. L-glutamate-semialdehyde: NADP+ oxidoreductase(L-glutamyl-tRNA(Glu)-forming) (EC 1.2.1.70), encoded by hemA. KEGG R04109.
- ATP + L-Glutamate + tRNA-Glu => PPi + AMP + H+ + L-Glutamyl-tRNA-Glu in the cytosol. L-Glutamate:tRNA(Glu) ligase (AMP-forming) (EC 6.1.1.17, 6.1.1.24), encoded by MRU_RS04730. KEGG R05578.
- 4 H2O + 4 ATP + 4 L-Glutamine + Adenosyl cobyrinate diamide <=> 4 ADP + 4 Phosphate + 4 L-Glutamate + 4 H+ + Adenosylcobyric acid in the cytosol. adenosylcobyric acid synthase (glutamine-hydrolysing) (EC 6.3.5.10), encoded by cobQ. KEGG R05225.
- ATP + (R)-1-Aminopropan-2-yl phosphate + Adenosylcobyric acid <=> ADP + Phosphate + H+ + Adenosyl cobinamide phosphate in the cytosol. adenosylcobyric acid:(R)-1-aminopropan-2-yl phosphate ligase (EC 6.3.1.10), encoded by MRU_RS11135. KEGG R06529.
- GTP + Adenosyl cobinamide phosphate => PPi + H+ + Adenosylcobinamide-GDP in the cytosol. Adenosyl cobinamide phosphate guanyltransferase (EC 2.7.7.62), no gene assigned. KEGG R05222.
- alpha-Ribazole + Adenosylcobinamide-GDP => H+ + GMP + Calomide in the cytosol. Adenosylcobalamin 5'-phosphate synthase (EC 2.7.8.26), no gene assigned. KEGG R05223.
- 1-Aminopropan-2-ol + Adenosylcobyric acid <=> H2O + Adenosyl cobinamide in the cytosol. adenosylcobinamide amidohydrolase (EC 3.5.1.90), encoded by MRU_RS06095. KEGG R05226.
- ATP + 1-Aminopropan-2-ol + Adenosylcobyric acid <=> ADP + Phosphate + H+ + Adenosyl cobinamide in the cytosol. adenosylcobyric acid:(R)-1-aminopropan-2-ol ligase (ADP-forming) (EC 6.3.1.10), encoded by MRU_RS11135. KEGG R07302.
- ATP + Adenosyl cobinamide => ADP + H+ + Adenosyl cobinamide phosphate in the cytosol. Adenosyl cobinamide kinase (EC 2.7.1.156), no gene assigned. KEGG R05221.
- 2 H+ + Cobalt-precorrin 8 <=> Cobyrinate in the cytosol. precorrin-8X methylmutase (EC 5.4.1.2, 5.4.99.60), encoded by MRU_RS04510. KEGG R05814.
- Nicotinate ribonucleotide + Dimethylbenzimidazole <=> H+ + Niacin + alpha-Ribazole 5'-phosphate in the cytosol. Nicotinate-nucleotide:dimethylbenzimidazole phospho-D-ribosyltransferase (EC 2.4.2.21), encoded by cobT. KEGG R04148.
- H2O + alpha-Ribazole 5'-phosphate => Phosphate + alpha-Ribazole in the cytosol. alpha-ribazole 5-phosphate phosphatase (EC 3.1.3.73), no gene assigned. KEGG R04594.
- 3 H+ + Precorrin 8 <=> Hydrogenobyrinate in the cytosol. Precorrin 8X 11,12-methylmutase (EC 5.4.1.2, 5.4.99.61), encoded by MRU_RS04510. KEGG R05177.
- NAD + Precorrin 2 => NADH + 2 H+ + Sirohydrochlorin in the cytosol. S-Adenosyl-L-methionine:uroporphyrin-III C-methyltransferase (EC 1.3.1.76), no gene assigned. KEGG R03947.
- Co2+ + Sirohydrochlorin <=> 2 H+ + Cobalt-precorrin 2 in the cytosol. sirohydrochlorin cobalt-lyase (EC 4.99.1.3), encoded by cfbA or MRU_RS04515. KEGG R05807.
- Sirohydrochlorin + Fe2+ => 2 H+ + Siroheme in the cytosol. S-Adenosyl-L-methionine:uroporphyrin-III C-methyltransferase (EC 4.99.1.4), no gene assigned. KEGG R02864.
- 3 O2 + 2 ProtoporphyrinogenIX => 6 H2O + 2 Protoporphyrin in the cytosol. Protoporphyrinogen-IX:oxygen oxidoreductase (EC 1.3.3.4), no gene assigned. KEGG R03222.
- Protoporphyrin + Fe2+ => Heme + 2 H+ in the cytosol. protoheme ferro-lyase (protoporphyrin-forming) (EC 4.99.1.1), no gene assigned. KEGG R00310.
- ATP + H+ + Cobinamide => Triphosphate + Adenosyl cobinamide in the cytosol. ATP:cobinamide Cobeta-adenosyltransferase (EC 2.5.1.17), no gene assigned. KEGG R07268.

Genes: cobM, MRU_RS11135, cobI, hemC, MRU_RS07710, MRU_RS04730, hemB, hemL, cobQ, MRU_RS04510, cfbA, MRU_RS04515, cobJ, MRU_RS06095, cobT, hemA

Subsystem: Porphyrin and chlorophyll metabolism